AGORA 1.03 Actinomyces oris K20: Reactions with no subsystem
Organism: Actinomyces oris K20
10 reactions and 23 genes.

reaction | equation | compartment | EC | gene rule | PMID
ATPS4: ATP synthase (four protons for one ATP) | ADP [cytosol] + 4 H+ [extracellular space] + phosphate [cytosol] → ATP [cytosol] + H2O [cytosol] + 3 H+ [cytosol] | several | - | g.27961.CDS.1145 and unknown gene and g.27961.CDS.1255 and g.27961.CDS.1402 and g.27961.CDS.1132 and unknown genes and g.27961.CDS.1578 | -
CYTBD: cytochrome oxidase bd (ubiquinol-8: 2 protons) | 2 H+ [cytosol] + 0.5 O2 [cytosol] + Ubiquinol-8 [cytosol] → H2O [cytosol] + 2 H+ [extracellular space] + Ubiquinone-8 [cytosol] | several | - | (g.27961.CDS.1466 and g.27961.CDS.1508) or ((g.27961.CDS.676 or g.27961.CDS.1788) and unknown genes and g.27961.CDS.1295 and unknown gene and g.27961.CDS.1241 and unknown gene) | -
FRDOr: ferredoxin oxidoreductase | Reduced ferredoxin + NADP+ ⇌ Oxidized ferredoxin + H+ + NADPH | cytosol | - | g.27961.CDS.1111 | -
HYD1: hydrogenase (ubiquinone-8: 2 protons) | Hydrogen [cytosol] + 2 H+ [cytosol] + Ubiquinone-8 [cytosol] → 2 H+ [extracellular space] + Ubiquinol-8 [cytosol] | several | - | unknown genes and g.27961.CDS.1466 and unknown genes | -
NADH5: NADH dehydrogenase (ubiquinone-8 ) | H+ + NADH + Ubiquinone-8 → NAD+ + Ubiquinol-8 | cytosol | - | g.27961.CDS.1883 or g.27961.CDS.1547 | -
NADH6: NADH dehydrogenase (ubiquinone-8 & 3.5 protons) | 4.5 H+ [cytosol] + NADH [cytosol] + Ubiquinone-8 [cytosol] → 3.5 H+ [extracellular space] + NAD+ [cytosol] + Ubiquinol-8 [cytosol] | several | 1.6.5.3 | g.27961.CDS.1327 and unknown gene and g.27961.CDS.1234 and g.27961.CDS.1038 and unknown genes and g.27961.CDS.1864 and g.27961.CDS.1502 and unknown genes and g.27961.CDS.1783 and g.27961.CDS.1320 and g.27961.CDS.1915 and g.27961.CDS.1734 | -
NADH9: NADH dehydrogenase (demethylmenaquinone-8 & 0 protons) | 2-Demethylmenaquinone 8 + H+ + NADH → 2-Demethylmenaquinol 8 + NAD+ | cytosol | - | g.27961.CDS.1883 or g.27961.CDS.1547 | -
CYTBD2: cytochrome oxidase bd (menaquinol-8: 2 protons) | 2 H+ [cytosol] + Menaquinol 8 [cytosol] + 0.5 O2 [cytosol] → H2O [cytosol] + 2 H+ [extracellular space] + Menaquinone 8 [cytosol] | several | - | g.27961.CDS.1466 or g.27961.CDS.1508 or (g.27961.CDS.1788 or g.27961.CDS.676) | -
NADH10: NADH dehydrogenase (menaquinone-8 & 0 protons) | H+ + Menaquinone 8 + NADH → Menaquinol 8 + NAD+ | cytosol | - | g.27961.CDS.1547 or g.27961.CDS.1883 | -
biomass490 | 0.0030965 10-Formyltetrahydrofolate + 0.0030965 2-Demethylmenaquinone 8 + 0.0030965 5-Methyltetrahydrofolate + 0.0030965 acyl carrier protein + 0.025011 Peptidoglycan polymer (n subunits) + 0.0030965 Adenosylcobalamin + 0.42793 L-alanine + 0.0030965 S-Adenosyl-L-methionine + 0.2467 L-argininium(1+) + 0.20083 L-asparagine + 0.20083 L-aspartate(1-) + 40.1102 ATP + 0.0030965 calcium(2+) + 0.0030965 Chloride + 0.010648 cardiolipin (tetraoctadecanoyl, n-C18:0) + 0.010648 cardiolipin (14-methyl-hexadecanoyl, anteiso-C17) + 0.010648 cardiolipin (15-methyl-hexadecanoyl, iso-C17) + 0.0030965 CoA + 0.0030965 Co2+ + 0.025011 core oligosaccharide lipid A + 0.084104 CTP + 0.0030965 Cu2+ + 0.076146 L-cysteine + 0.010315 dATP + 0.02172 dCTP + 0.02172 dGTP + DNA replication + 0.010315 dTTP + 0.0030965 FAD + 0.0030965 Fe2+ + 0.0030965 Fe3+ + 0.21909 L-glutamine + 0.21909 L-glutamate(1-) + 0.50987 Glycine + 0.0030965 Reduced glutathione + 0.13541 GTP + 35.5403 H2O + 0.079264 L-histidine + 0.2418 L-isoleucine + 0.0030965 potassium + 0.37539 L-leucine + 0.28544 L-lysinium(1+) + 0.1278 L-methionine + 0.0030965 magnesium + 0.0030965 Mn2+ + 0.0030965 Menaquinone 8 + 0.0030965 NAD+ + 0.0030965 NADP+ + 0.010648 phosphatidylethanolamine (dioctadecanoyl, n-C18:0) + 0.010648 Phosphatidylethanolamine (14-methyl-hexadecanoyl, anteiso-C17) + 0.010648 Phosphatidylethanolamine (15-methyl-hexadecanoyl, iso-C17) + 0.010648 Phosphatidylglycerol (dioctadecanoyl, n-C18:0) + 0.010648 Phosphatidylglycerol (14-methyl-hexadecanoyl, anteiso-C17) + 0.010648 Phosphatidylglycerol (15-methyl-hexadecanoyl, iso-C17) + 0.15452 L-phenylalanine + 0.0030965 Protoheme + 0.18435 L-proline + Protein biosynthesis + 0.0030965 Putrescine + 0.0030965 Pyridoxal 5-phosphate + 0.0030965 Ubiquinone-8 + 0.0030965 Riboflavin + RNA transcription + 0.17946 L-serine + 0.0030965 Siroheme + 0.0030965 sulfate + 0.0030965 Spermidine + 0.0030965 5,6,7,8-Tetrahydrofolate + 0.0030965 Thiamine diphosphate + 0.21107 L-threonine + 0.047202 L-tryptophan + 0.12068 L-tyrosine + 0.025011 Undecaprenyl diphosphate + 0.090832 UTP + 0.35223 L-valine + 0.0030965 Zinc → 0.025011 Peptidoglycan polymer (n-1 subunits) + 40 ADP + 0.0030965 apoprotein + Produced biomass + 0.0030965 Cobinamide + 0.0030965 5,6-Dimethylbenzimidazole + 40 H+ + 39.9969 phosphate + 0.48459 Diphosphate | cytosol | - | - | -

Genes: g.27961.CDS.1145, g.27961.CDS.1255, g.27961.CDS.1402, g.27961.CDS.1132, g.27961.CDS.1578, g.27961.CDS.1466, g.27961.CDS.1508, g.27961.CDS.676, g.27961.CDS.1788, g.27961.CDS.1295, g.27961.CDS.1241, g.27961.CDS.1111, g.27961.CDS.1547, g.27961.CDS.1883, g.27961.CDS.1327, g.27961.CDS.1234, g.27961.CDS.1038, g.27961.CDS.1864, g.27961.CDS.1502, g.27961.CDS.1783, g.27961.CDS.1320, g.27961.CDS.1915, g.27961.CDS.1734